# Cardiolipin Biosynthesis CL(11:0/a-13:0/i-18:0/i-21:0) (SMP0260454)

Organism: Mus musculus
Category: Metabolite Pathway / Metabolic

## Description
Cardiolipin (CL) is an important component of the inner mitochondrial membrane where it constitutes about 20% of the total lipid composition. It is essential for the optimal function of numerous enzymes that are involved in mitochondrial energy metabolism (Wikipedia). Cardiolipin biosynthesis occurs mainly in the mitochondria, but there also exists an alternative synthesis route for CDP-diacylglycerol that takes place in the endoplasmic reticulum. This second route may supplement this pathway. All membrane-localized enzymes are coloured dark green in the image. First, dihydroxyacetone phosphate (or glycerone phosphate) from glycolysis is used by the cytosolic enzyme glycerol-3-phosphate dehydrogenase [NAD(+)] to synthesize sn-glycerol 3-phosphate. Second, the mitochondrial outer membrane enzyme glycerol-3-phosphate acyltransferase esterifies an acyl-group to the sn-1 position of sn-glycerol 3-phosphate to form 1-acyl-sn-glycerol 3-phosphate (lysophosphatidic acid or LPA). Third, the enzyme 1-acyl-sn-glycerol-3-phosphate acyltransferase converts LPA into phosphatidic acid (PA or 1,2-diacyl-sn-glycerol 3-phosphate) by esterifying an acyl-group to the sn-2 position of the glycerol backbone. PA is then transferred to the inner mitochondrial membrane to continue cardiolipin synthesis. Fourth, magnesium-dependent phosphatidate cytidylyltransferase catalyzes the conversion of PA into CDP-diacylglycerol. Fifth, CDP-diacylglycerol--glycerol-3-phosphate 3-phosphatidyltransferase synthesizes phosphatidylglycerophosphate (PGP). Sixth, phosphatidylglycerophosphatase and protein-tyrosine phosphatase dephosphorylates PGP to form phosphatidylglycerol (PG). Last, cardiolipin synthase catalyzes the synthesis of cardiolipin by transferring a phosphatidyl group from a second CDP-diacylglycerol to PG. It requires a divalent metal cation cofactor.

## Reactions among these elements
1. Dihydroxyacetone phosphate + NADH => Glycerol 3-phosphate + NAD; catalysed by Glycerol-3-phosphate dehydrogenase [NAD(+)], cytoplasmic (Gpd1)

## Proteins
Glycerol-3-phosphate dehydrogenase [NAD(+)], cytoplasmic (Gpd1, P13707); Glycerol-3-phosphate dehydrogenase [NAD(+)], cytoplasmic (Gpd1, Q5DTS5); 1-Acyl-sn-glycerol-3-phosphate acyltransferase epsilon (Agpat5, Q9D1E8); 1-acyl-sn-glycerol-3-phosphate acyltransferase epsilon (Agpat5, Q8CGN6); Phosphatidate cytidylyltransferase 2 (Cds2, Q99L43); Phosphatidate cytidylyltransferase 2 (Cds2, Q6NSU1); CDP-diacylglycerol--glycerol-3-phosphate 3-phosphatidyltransferase, mitochondrial (Pgs1, Q8BHF7); CDP-diacylglycerol--glycerol-3-phosphate 3-phosphatidyltransferase, mitochondrial (Pgs1, Q8R4R7); Phosphatidylglycerophosphatase and protein-tyrosine phosphatase 1 (Ptpmt1, Q66GT5); Phosphatidylglycerophosphatase and protein-tyrosine phosphatase 1 (Ptpmt1, Q9D622); Glycerol-3-phosphate acyltransferase; Cardiolipin synthase

## Genes in the diagram
Gpam, Crls1

## Metabolites
Anteisotridecanoyl-CoA; CDP-DG(i-18:0/i-21:0); Coenzyme A; Cytidine monophosphate; Cytidine triphosphate; Dihydroxyacetone phosphate; Glycerol 3-phosphate; Hydrogen Ion; NAD; NADH; PG(16:0/16:0); Phosphate; Pyrophosphate; Undecanoyl-CoA; Water

## References
PMID 3027100, PMID 3755721, PMID 3015943, PMID 1721057, PMID 16682971, PMID 16141072